One subsystem of R_intestinalis (behzadk/ParaGEM), a genome-scale metabolic model of an organism or community that the file does not name: 5 reactions and 5 genes.
The model file names no subsystems; reactions are grouped by the subsystem or pathway that their identifiers have in BiGG, VMH, KEGG or MetaCyc, so a group may be only a fragment of its pathway.

reaction | equation | compartment | EC | gene rule | PMID
Malic enzyme (NAD) | L-Malate + NAD+ => CO2 + NADH + Pyruvate | cytosol | 1.1.1.39 | EEV01259_1 | -
Malic enzyme (NADP) | L-Malate + NADP+ => CO2 + NADPH + Pyruvate | cytosol | 1.1.1.40 | EEV01259_1 | -
Inorganic diphosphatase | H2O + Diphosphate => H+ + 2 Phosphate | cytosol | 3.6.1.1 | EEU99263_1 or EEV00221_1 or EEV02850_1 | -
Inorganic triphosphatase | H2O + Inorganic triphosphate => H+ + Phosphate + Diphosphate | cytosol | 3.6.1.25 | EEU99263_1 or EEV02850_1 | -
Phosphoenolpyruvate carboxykinase | ATP + Oxaloacetate => ADP + CO2 + Phosphoenolpyruvate | cytosol | 4.1.1.49 | EEV00123_1 | -

Genes: EEV01259_1, EEU99263_1, EEV00221_1, EEV02850_1, EEV00123_1

Subsystem: Anaplerotic Reactions